A KEGG organism pathway
Organism: Sphingopyxis sp. USTB-05 (Prokaryotes > Bacteria > Alphaproteobacteria > Sphingopyxis)
Derived from the reference map by orthology, which does not show that the pathway is active here.

[Reactions]
L-Glutamate => 2-Oxoglutarate. L-Glutamate + NAD+ + H2O <=> 2-Oxoglutarate + Ammonia + NADH + H+ (R00243, EC 1.4.1.2). Catalysed by glutamate dehydrogenase: KEC45_21640.
Taurine => 5-L-Glutamyl-taurine. (5-L-Glutamyl)-peptide + Taurine <=> Peptide + 5-L-Glutamyl-taurine (R01687, EC 2.3.2.2). Catalysed by gamma-glutamyltranspeptidase / glutathione hydrolase: ggt (KEC45_04125), KEC45_18640.
L-Alanine <=> Pyruvate. L-Alanine + NAD+ + H2O <=> Pyruvate + Ammonia + NADH + H+ (R00396, EC 1.4.1.1). Catalysed by alanine dehydrogenase: ald (KEC45_15755).

[Compounds on the reference map, across all species]
Pyruvate; Acetyl-CoA; L-Glutamate; 2-Oxoglutarate; Acetate; L-Alanine; Acetaldehyde; Sulfite; L-Cysteine; Acetyl phosphate; Taurine; L-Cysteate; Hypotaurine; Sulfoacetaldehyde; 3-Sulfino-L-alanine; Cysteamine; Taurocyamine; N-Phosphotaurocyamine; Taurocholate; 2-Hydroxyethanesulfonate; 5-L-Glutamyl-taurine; Aminoacetaldehyde; Sulfoacetate; Sulfoacetyl-CoA

This pathway is Taurine and hypotaurine metabolism - Sphingopyxis sp. USTB-05.
KEGG pathway spus00430
Class: Metabolism > Metabolism of other amino acids

[Related pathways]
Cysteine and methionine metabolism; Cyanoamino acid metabolism; Glutathione metabolism; Pyruvate metabolism; Sulfur metabolism
